Stanieria-Cyanosphaera (paromita98/RECONSTRUCTION-OF-GENOME-SCALE-METABOLIC-MODEL): GDP-glucose biosynthesis
Organism: Stanieria cyanosphaera
8 reactions.

reaction | equation | compartment | EC | gene rule | PMID
ATP:D-glucose 6-phosphotransferase | D-Glucose + ATP => H+ + ADP + D-glucose-6-phosphate | cytosol | 2.7.1.1, 2.7.1.2 | - | -
alpha-D-Glucose 1-phosphate 1,6-phosphomutase | Glucose-1-phosphate <=> D-glucose-6-phosphate | cytosol | 5.4.2.2, 2.7.5.1 | - | -
D-Ribose 1,5-phosphomutase | Ribose 1-phosphate <=> ribose-5-phosphate | cytosol | 5.4.2.2, 2.7.5.1 | - | -
ATP:beta-D-glucose 6-phosphotransferase | ATP + beta-D-Glucose => H+ + ADP + beta-D-Glucose 6-phosphate | cytosol | 2.7.1.1, 2.7.1.2 | - | -
alpha-D-glucose 1,6-phosphomutase | Glucose-1-phosphate <=> beta-D-Glucose 6-phosphate | cytosol | 5.4.2.2, 2.7.5.1 | - | -
alpha-D-Hexose 1-phosphate 1,6-phosphomutase | alpha-D-Hexose 1-phosphate <=> alpha-D-Hexose 6-phosphate | cytosol | 5.4.2.2, 2.7.5.1 | - | -
D-Ribose 1,5-phosphomutase | Ribose 1-phosphate <=> alpha-D-Ribose 5-phosphate | cytosol | 5.4.2.2, 2.7.5.1 | - | -
ATP:alpha-D-glucose 6-phosphotransferase | ATP + ALPHA-D-GLUCOSE => H+ + ADP + 6-O-phosphonato-alpha-D-glucopyranose | cytosol | 2.7.1.1, 2.7.1.2 | - | -